Citric acid cycle in Bacillus cereus 172560W
Subsystem of AGORA2 Bacillus cereus 172560W, a genome-scale metabolic model of Bacillus cereus 172560W, version 2.01. It holds 25 reactions and 29 genes.

- Citrate <-> cis-Aconitate + Water in the cytosol. aconitase (half-reaction A, Citrate hydro-lyase) (EC 4.2.1.3), encoded by (BCERE0005_RS16520 or WP_000238557.1) and BCERE0005_RS16520.
- cis-Aconitate + Water <-> Isocitrate in the cytosol. aconitase (half-reaction B, Isocitrate hydro-lyase) (EC 4.2.1.3), encoded by BCERE0005_RS16520 and (BCERE0005_RS16520 or WP_000238557.1).
- Isocitrate + Nicotinamide adenine dinucleotide -> 2-Oxoglutarate + Carbon dioxide + Nicotinamide adenine dinucleotide - reduced in the cytosol. isocitrate dehydrogenase NAD irreversible, no gene assigned.
- Carbon dioxide + Reduced ferredoxin + Succinyl-CoA <-> 2-Oxoglutarate + Coenzyme A + Oxidized ferredoxin + proton in the cytosol. 2-oxoglutarate synthase (rev) (EC 1.2.7.3), encoded by 526967.3.4188_14.peg.
- 2-Oxoglutarate + proton + Thiamine diphosphate -> 3-Carboxy-1-hydroxypropyl-ThPP + Carbon dioxide in the cytosol. 2-oxoglutarate dehydrogenase (EC 1.2.4.2), encoded by 526967.3.1557_12.peg or 526967.3.1558_11.peg.
- 3-Carboxy-1-hydroxypropyl-ThPP + lipoamide <-> S-Succinyldihydrolipoamide + Thiamine diphosphate in the cytosol. 3-Carboxy-1-hydroxypropyl-ThPP:lipoamide (EC 1.2.4.2), encoded by 526967.3.1557_12.peg or 526967.3.1558_11.peg.
- Isocitrate + Nicotinamide adenine dinucleotide phosphate -> 2-Oxoglutarate + Carbon dioxide + Nicotinamide adenine dinucleotide phosphate - reduced in the cytosol. Isocitrate Dehydrogenase (NADP) (EC 1.1.1.42), encoded by 526967.3.5006_7.peg.
- Isocitrate -> glyoxylate + Succinate in the cytosol. Isocitrate lyase (EC 4.1.3.1), encoded by 526967.3.1426_41.peg.
- Flavin adenine dinucleotide oxidized + Succinate -> Flavin adenine dinucleotide reduced + Fumarate in the cytosol. succinate dehydrogenase, encoded by BCERE0005_RS21015 and (WP_000676750.1 or BCERE0005_RS21020) and (BCERE0005_RS21025 or WP_001053553.1).
- Fumarate + Ubiquinol-8 -> Ubiquinone-8 + Succinate in the cytosol. fumarate reductase (EC 1.3.99.1), no gene assigned.
- Ubiquinone-8 + Succinate -> Fumarate + Ubiquinol-8 in the cytosol. succinate dehydrogenase (irreversible) (EC 1.3.5.2), encoded by 526967.3.4784_28.peg or 526967.3.4785_27.peg or 526967.3.4786_32.peg.
- Fumarate + Water <-> L-malate in the cytosol. Fumarase (EC 4.2.1.2), encoded by 526967.3.2006_36.peg or 526967.3.623_34.peg.
- Flavin adenine dinucleotide oxidized + L-malate -> Flavin adenine dinucleotide reduced + Oxaloacetate in the cytosol. (S)-Malate:FAD oxidoreductase, irreversible, encoded by WP_000069138.1 or BCERE0005_RS13695.
- L-malate + Nicotinamide adenine dinucleotide <-> proton + Nicotinamide adenine dinucleotide - reduced + Oxaloacetate in the cytosol. Malate Dehydrogenase (EC 1.1.1.299, 1.1.1.37), encoded by 526967.3.5007_38.peg.
- ITP(3-) + Oxaloacetate -> Carbon dioxide + IDP(3-) + Phosphoenolpyruvate in the cytosol. ITP oxaloacetate carboxy lyase adding ITP phosphoenolpyruvate forming, irreversible, encoded by WP_000911751.1 or BCERE0005_RS17660.
- Citrate + Coenzyme A + proton <-> Acetyl-CoA + Water + Oxaloacetate in the cytosol. Oxaloacetate synthase, reversible (EC 2.3.3.1, 2.3.3.3, 4.1.3.7), encoded by 526967.3.5005.peg.
- ATP + Oxaloacetate -> ADP + Carbon dioxide + Phosphoenolpyruvate in the cytosol. phosphoenolpyruvate carboxykinase (EC 4.1.1.49), encoded by BCERE0005_RS22555.
- L-malate + Ubiquinone-8 -> Oxaloacetate + Ubiquinol-8 in the cytosol. Malate dehydrogenase (ubiquinone 8 as acceptor) (EC 1.1.5.4), encoded by 526967.3.3206_40.peg.
- L-malate + Menaquinone 8 -> Menaquinol 8 + Oxaloacetate in the cytosol. Malate dehydrogenase (menaquinone 8 as acceptor) (EC 1.1.5.4), encoded by 526967.3.3206_40.peg.
- L-malate + Nicotinamide adenine dinucleotide -> Carbon dioxide + Nicotinamide adenine dinucleotide - reduced + Pyruvate in the cytosol. malic enzyme (NAD) (EC 1.1.1.38), encoded by WP_016109742.1 or BCERE0005_RS08845.
- Menaquinone 8 + Succinate -> Fumarate + Menaquinol 8 in the cytosol. succinate dehydrogenase (irreversible) (menaquinone8), encoded by 526967.3.4784_28.peg or 526967.3.4785_27.peg or 526967.3.4786_32.peg.
- ATP + Coenzyme A + Succinate <-> ADP + hydrogenphosphate + Succinyl-CoA in the cytosol. succinyl-CoA synthetase (ADP-forming) (EC 6.2.1.5), encoded by 526967.3.4125_21.peg or 526967.3.4126_20.peg.
- dihydrolipoamide + Succinyl-CoA -> S-Succinyldihydrolipoamide + Coenzyme A in the cytosol. succinyl-CoA:enzyme N6-(dihydrolipoyl)lysine S-succinyltransferase, irreversible, encoded by 526967.3.1557_12.peg or 526967.3.1558_11.peg.
- Citrate -> Acetate + Oxaloacetate in the cytosol. Citrate Lyase (EC 4.1.3.6), no gene assigned.
- Flavin adenine dinucleotide reduced + Ubiquinone-8 <-> Flavin adenine dinucleotide oxidized + Ubiquinol-8 in the cytosol. succinate dehyrdogenase (EC 1.3.99.1), encoded by (BCERE0005_RS21015 and (WP_000676750.1 or BCERE0005_RS21020)) or (WP_001053553.1 or BCERE0005_RS21025).